AGORA2 Streptococcus anginosus SK52: Vitamin B2 metabolism
Organism: Streptococcus anginosus SK52
5 reactions and 7 genes.

1. Ferroxidase (FERO), EC 1.16.3.1
   4 Fe2+ + 4 H+ + O2 -> 4 Fe3+ + 2 H2O  (cytosol)
   Genes: B6C93_RS00785

2. GTP diphosphokinase (GTPDPK), EC 2.7.6.5
   ATP + GTP -> AMP + Guanosine 3-diphosphate 5-triphosphate + H+  (cytosol)
   Genes: B6C93_RS06480 or (B6C93_RS03930 or EL079_RS09090 or EL079_RS02115)

3. Acid Phosphatase (FMN) (ACP1_FMN_), EC 3.1.3.2
   FMN + H2O -> phosphate + Riboflavin  (cytosol)
   Genes: yidA

4. Riboflavin Kinase (RBFK), EC 2.7.1.26
   ATP + Riboflavin -> ADP + FMN + H+  (cytosol)
   Genes: 1000570.3.1506_17_19.peg

5. FMN Adenylyltransferase (FMNAT), EC 2.7.7.2
   ATP + FMN + H+ -> FAD + Diphosphate  (cytosol)
   Genes: 1000570.3.1506_17_19.peg

Genes: yidA, B6C93_RS00785, 1000570.3.1506_17_19.peg, B6C93_RS06480, B6C93_RS03930, EL079_RS09090, EL079_RS02115